GCA_009680455.1 (dienerlab/2026_strain_course): cob(II)yrinate a,c-diamide biosynthesis II (late cobalt incorporation)
Organism: an organism or community that the file does not name
3 reactions and 1 gene.

- 2 S-Adenosyl-L-methionine + UroporphyrinogenIII ⇌ H+ + 2 S-Adenosyl-homocysteine + Precorrin 2 in the cytosol. S-Adenosyl-L-methionine:uroporphyrin-III C-methyltransferase (EC 2.1.1.107), encoded by WKRD01000013_1_12.
- S-Adenosyl-L-methionine + UroporphyrinogenIII ⇌ H+ + S-Adenosyl-homocysteine + Precorrin 1 in the cytosol. S-adenosyl-L-methionine:uroporphyrinogen-III C-methyltransferase (EC 2.1.1.107), encoded by WKRD01000013_1_12.
- S-Adenosyl-L-methionine + Precorrin 1 ⇌ S-Adenosyl-homocysteine + Precorrin 2 in the cytosol. S-adenosyl-L-methionine:precorrin-1 C-methyltransferase (EC 2.1.1.107), encoded by WKRD01000013_1_12.